Glycerophospholipid metabolism in an organism or community that the file does not name
Subsystem of Pseudomonas_SEED_model (YongNie-PKU/GSMM-models), a genome-scale metabolic model of an organism or community that the file does not name. It holds 9 reactions and 10 genes.
The model file names no subsystems; reactions are grouped by the subsystem or pathway that their identifiers have in BiGG, VMH, KEGG or MetaCyc, so a group may be only a fragment of its pathway.

1. Serine-phosphoethanolamine ethanolaminephosphohydrolase (rxn02026_c0), EC 3.1.4.13
   H2O + Serine phosphoethanolamine <-> L-Serine + H+ + Phosphoethanolamine  (cytosol_0)
   Genes: QKJ38090.1 or QKJ36047.1

2. CTP:ethanolamine-phosphate cytidylyltransferase (rxn01479_c0), EC 2.7.7.14
   CTP + Phosphoethanolamine <-> PPi + CDPethanolamine  (cytosol_0)
   Genes: QKJ34187.1

3. sn-Glycero-3-phosphocholine glycerophosphohydrolase (rxn00758_c0), EC 3.1.4.2, 3.1.4.46
   H2O + Glycerophosphocholine -> H+ + Glycerol-3-phosphate + Choline  (cytosol_0)
   Genes: QKJ36739.1

4. sn-Glycerol-3-phosphate:NADP+ 2-oxidoreductase (rxn00612_c0), EC 1.1.1.94
   NADP + Glycerol-3-phosphate <-> NADPH + H+ + Glycerone-phosphate  (cytosol_0)
   Genes: QKJ34943.1 or QKJ34943.1

5. sn-Glycerol-3-phosphate:NAD+ 2-oxidoreductase (rxn00611_c0), EC 1.1.1.8, 1.1.1.94
   NAD + Glycerol-3-phosphate <-> NADH + H+ + Glycerone-phosphate  (cytosol_0)
   Genes: QKJ34943.1 or QKJ34943.1

6. sn-Glycerol-3-phosphate:(acceptor) 2-oxidoreductase (rxn00616_c0), EC 1.1.5.3, 1.1.99.5
   FAD + H+ + Glycerol-3-phosphate <-> Glycerone-phosphate + FADH2  (cytosol_0)
   Genes: QKJ34654.1

7. Phosphatidylcholine:sterol O-acyltransferase (rxn06098_c0), EC 2.3.1.43
   Sterol + Lecithin <-> 2-Lysolecithin + Steryl ester  (cytosol_0)
   Genes: QKJ33983.1

8. sn-Glycero-3-phosphoethanolamine glycerophosphohydrolase (rxn01073_c0), EC 3.1.4.2, 3.1.4.46
   H2O + Glycerophosphoethanolamine -> H+ + Glycerol-3-phosphate + Aminoethanol  (cytosol_0)
   Genes: QKJ36739.1

9. ethanolamine ammonia lyase acetaldehyde forming (rxn00539_c0), EC 4.3.1.7
   Aminoethanol -> NH3 + Acetaldehyde  (cytosol_0)
   Genes: QKJ34171.1 or QKJ34170.1 or QKJ36614.1

Genes: QKJ34171.1, QKJ34170.1, QKJ36614.1, QKJ34943.1, QKJ38090.1, QKJ36047.1, QKJ36739.1, QKJ33983.1, QKJ34187.1, QKJ34654.1